Cell Envelope Biosynthesis, Cellulose Metabolism in an organism or community that the file does not name
Subsystem of GCF_964252475.1 (pascalaldo/bigg_models_data), a genome-scale metabolic model of an organism or community that the file does not name. It holds 3 reactions.
The model file names no subsystems; reactions are grouped by the subsystem or pathway that their identifiers have in BiGG, VMH, KEGG or MetaCyc, so a group may be only a fragment of its pathway.

1. Cellulose synthase  UDP forming
   H2O [cytosol] + 4 UDPglucose [cytosol] → Cellulose (n=4 repeating units) [periplasm] + 4 H+ [cytosol] + 4 UDP [cytosol]

2. Endo 1 4 D glucanase cellolose
   Cellulose (n=4 repeating units) + H2O → 2 Cellobiose  (periplasm)

3. Beta glucosidase  periplasmic
   Cellobiose + H2O → 2 D-Glucose  (periplasm)